640132.3 (emmamglass/ProbioticsAndWomensHealth): Riboflavin metabolism
Organism: Segniliparus rotundus DSM 44985
9 reactions and 8 genes.
The model file names no subsystems; reactions are grouped by the subsystem or pathway that their identifiers have in BiGG, VMH, KEGG or MetaCyc, so a group may be only a fragment of its pathway.
Gene identifiers with a prefix, such as arn:CGK93_10245, appear to be sequence matches in KEGG and can belong to other species.

- 3 H2O + GTP → 2,5-Diamino-6-(5'-phosphoribosylamino)-4-pyrimidineone + PPi + Formate + 3 H+ in the cytosol. GTP 7,8-8,9-dihydrolase (diphosphate-forming) (EC 3.5.4.25), encoded by arn:CGK93_10245 or srt:Srot_2650.
- H2O + H+ + 2,5-Diamino-6-(5'-phosphoribosylamino)-4-pyrimidineone → 5-Amino-6--5-phosphoribosylaminouracil + NH3 in the cytosol. 2,5-Diamino-6-hydroxy-4-(5-phosphoribosylamino)-pyrimidine 2-aminohydrolase (EC 3.5.4.26), encoded by srt:Srot_2652.
- 5-Amino-6--5-phosphoribitylaminouracil + NADP ⇌ NADPH + H+ + 5-Amino-6--5-phosphoribosylaminouracil in the cytosol. 5-Amino-6-(5-Phosphoribitylamino)Uracil:Nadp+ 1'-Oxidoreductase (EC 1.1.1.193), encoded by srt:Srot_2652.
- D-Ribulose5-phosphate → Formate + H+ + 3-4-dihydroxy-2-butanone4-phosphate in the cytosol. 3,4-Dihydroxy-2-butanone 4-phosphate synthase (EC 4.1.99.12), encoded by srt:Srot_2650.
- 3-4-dihydroxy-2-butanone4-phosphate + 4--1-D-Ribitylamino-5-aminouracil → 2 H2O + Phosphate + H+ + 6-7-Dimethyl-8--1-D-ribityllumazine in the cytosol. 5-amino-6-(D-ribitylamino)uracil butanedionetransferase (EC 2.5.1.78), encoded by srt:Srot_2649.
- 2 6-7-Dimethyl-8--1-D-ribityllumazine + H+ → Riboflavin + 4--1-D-Ribitylamino-5-aminouracil in the cytosol. 6,7-Dimethyl-8-(1-D-ribityl)lumazine:6,7-dimethyl-8-(1-D-ribityl) (EC 2.5.1.9), encoded by srt:Srot_2651.
- ATP + Riboflavin ⇌ ADP + FMN in the cytosol. ATP:riboflavin 5'-phosphotransferase (EC 2.7.1.26), encoded by sbr:SY1_23010 or srt:Srot_2001.
- ATP + FMN → PPi + FAD in the cytosol. ATP:FMN adenylyltransferase (EC 2.7.7.2), encoded by sbr:SY1_23010 or srt:Srot_2001.
- H2O + 5-Amino-6--5-phosphoribitylaminouracil → Phosphate + 4--1-D-Ribitylamino-5-aminouracil in the cytosol. 5-amino-6-(5-phosphoribitylamino)uracil phosphatase (EC 3.1.3.-, 3.1.3.104), encoded by mlv:CVS47_02848.

Genes: arn:CGK93_10245, srt:Srot_2650, srt:Srot_2652, srt:Srot_2651, srt:Srot_2649, sbr:SY1_23010, srt:Srot_2001, mlv:CVS47_02848